One subsystem of AGORA 1.03 Erysipelotrichaceae bacterium 5_2_54FAA, a genome-scale metabolic model of Erysipelotrichaceae bacterium 5_2_54FAA: 136 reactions and 15 genes.

- 14-methyl-hexa-decanoyl-ACP + CoA <=> acyl carrier protein + fa12coa,Anteiso-C17:0 CoA Anteisoheptadecanoyl-CoA in the cytosol. 14-methyl-hexa-decanoyl-ACP[acyl-carrier-protein] transferase, encoded by 552396.3.peg.2423.
- 2-methylbutanoyl-CoA(4-) + acyl carrier protein <=> 2-methylbutanoyl-ACP,2-methylbutyryl-ACP + CoA in the cytosol. 2-methylbutanoyl-CoA[acyl-carrier-protein] transferase, encoded by 552396.3.peg.2423.
- 12-methyl-tetra-decanoyl-ACP + CoA <=> acyl carrier protein + fa4coa,Anteiso-C15:0 CoA Anteisopentadecanoyl-CoA in the cytosol. 12-methyl-tetra-decanoyl-ACP[acyl-carrier-protein] transferase, encoded by 552396.3.peg.2423.
- acyl carrier protein + isobutyryl-CoA(4-) <=> 2-methylpropionyl-ACP,isobutyryl-ACP + CoA in the cytosol. 2-methylpropionyl-CoA[acyl-carrier-protein] transferase, encoded by 552396.3.peg.2423.
- 14-methyl-pentadecanoyl-ACP + CoA <=> acyl carrier protein + fa6coa,Iso-C16:0 CoA Isohexadecanoyl-CoA in the cytosol. 14-methyl-pentadecanoyl-ACP[acyl-carrier-protein] transferase, encoded by 552396.3.peg.2423.
- 15-methyl-hexa-decanoyl-ACP + CoA <=> acyl carrier protein + fa11coa, Iso-C17:0 CoA Isoheptadecanoyl-CoA in the cytosol. 15-methyl-hexa-decanoyl-ACP[acyl-carrier-protein] transferase, encoded by 552396.3.peg.2423.
- 13-methyl-tetra-decanoyl-ACP + CoA <=> acyl carrier protein + fa3coa,Iso-C15:0 CoA Isopentadecanoyl-CoA in the cytosol. 13-methyl-tetra-decanoyl-ACP[acyl-carrier-protein] transferase, encoded by 552396.3.peg.2423.
- 12-methyl-tridecanoyl-ACP + CoA <=> acyl carrier protein + fa1coa,Iso-C14:0 CoA Isotetradecanoyl-CoA in the cytosol. 12-methyl-tridecanoyl-ACP[acyl-carrier-protein] transferase, encoded by 552396.3.peg.2423.
- acyl carrier protein + Isovaleryl-CoA <=> 3-methylbutanoyl-ACP,isovaleryl-ACP + CoA in the cytosol. 3-methylbutanoyl-CoA[acyl-carrier-protein] transferase, encoded by 552396.3.peg.2423.
- CoA + Palmitoyl-ACP (n-C16:0ACP) <=> acyl carrier protein + Palmitoyl-CoA (n-C16:0CoA) in the cytosol. hexadecanoyl-ACP[acyl-carrier-protein] transferase, encoded by 552396.3.peg.2423.
- CoA + Octadecanoyl-ACP (n-C18:0ACP) <=> acyl carrier protein + Stearoyl-CoA (n-C18:0CoA) in the cytosol. stearyl-ACP[acyl-carrier-protein] transferase, encoded by 552396.3.peg.2423.
- CoA + Myristoyl-ACP (n-C14:0ACP) <=> acyl carrier protein + Tetradecanoyl-CoA (n-C14:0CoA) in the cytosol. tetradecanoyl-ACP[acyl-carrier-protein] transferase, encoded by 552396.3.peg.2423.
- 1-tetradecanoyl-sn-glycerol 3-phosphate + Tetradecanoyl-CoA (n-C14:0CoA) => CoA + 1,2-ditetradecanoyl-sn-glycerol 3-phosphate in the cytosol. myristoyl-1-acylglycerol-3-phosphate O-acyltransferase, encoded by 552396.3.peg.2417.
- CTP + H+ + 1,2-ditetradecanoyl-sn-glycerol 3-phosphate => CDP-1,2-ditetradecanoylglycerol + Diphosphate in the cytosol. CDP-diacylglycerol synthetase (n-C14:0) (EC 2.7.7.41), encoded by 552396.3.peg.814.
- CDP-1,2-ditetradecanoylglycerol + Glycerol 3-phosphate => CMP + H+ + Phosphatidylglycerophosphate (ditetradecanoyl, n-C14:0) in the cytosol. Phosphatidylglycerol synthase (n-C14:0), encoded by 552396.3.peg.1061 or 552396.3.peg.2390.
- 1-octadecanoyl-sn-glycerol 3-phosphate + Stearoyl-CoA (n-C18:0CoA) => CoA + 1,2-dioctadecanoyl-sn-glycerol 3-phosphate in the cytosol. stearoyl-1-acylglycerol-3-phosphate O-acyltransferase, encoded by 552396.3.peg.2417.
- CTP + H+ + 1,2-dioctadecanoyl-sn-glycerol 3-phosphate => CDP-1,2-dioctadecanoylglycerol + Diphosphate in the cytosol. CDP-diacylglycerol synthetase (n-C18:0) (EC 2.7.7.41), encoded by 552396.3.peg.814.
- CDP-1,2-dioctadecanoylglycerol + Glycerol 3-phosphate => CMP + H+ + Phosphatidylglycerophosphate (dioctadecanoyl, n-C18:0) in the cytosol. Phosphatidylglycerol synthase (n-C18:0) (EC 2.7.8.5), encoded by 552396.3.peg.1061 or 552396.3.peg.2390.
- 1-hexadecanoyl-sn-glycerol 3-phosphate + Palmitoyl-CoA (n-C16:0CoA) => CoA + 1,2-dihexadecanoyl-sn-glycerol 3-phosphate in the cytosol. palmitoyl-1-acylglycerol-3-phosphate O-acyltransferase, encoded by 552396.3.peg.2417.
- CTP + H+ + 1,2-dihexadecanoyl-sn-glycerol 3-phosphate => CDP-1,2-dihexadecanoylglycerol + Diphosphate in the cytosol. CDP-diacylglycerol synthetase (n-C16:0) (EC 2.7.7.41), encoded by 552396.3.peg.814.
- CDP-1,2-dihexadecanoylglycerol + Glycerol 3-phosphate => CMP + H+ + Phosphatidylglycerophosphate (dihexadecanoyl, n-C16:0) in the cytosol. Phosphatidylglycerol synthase (n-C16:0) (EC 2.7.8.5), encoded by 552396.3.peg.1061 or 552396.3.peg.2390.
- 1-isotetradecanoyl-sn-glycerol 3-phosphate (12-methyl-tridecanoyl, iso-C14) + fa1coa,Iso-C14:0 CoA Isotetradecanoyl-CoA => CoA + H+ + 1,2-diisotetradecanoyl-sn-glycerol 3-phosphate (12-methyl-tridecanoyl, iso-C14) in the cytosol. isotetradecanoyl-1-acylglycerol-3-phosphate O-acyltransferase, encoded by 552396.3.peg.2417.
- CTP + H+ + 1,2-diisotetradecanoyl-sn-glycerol 3-phosphate (12-methyl-tridecanoyl, iso-C14) => CDP-1,2-diisotetradecanoylglycerol (12-methyl-tridecanoyl, iso-C14) + Diphosphate in the cytosol. isotetradecanoyl-phosphatidate cytidylyltransferase, encoded by 552396.3.peg.814.
- CDP-1,2-diisotetradecanoylglycerol (12-methyl-tridecanoyl, iso-C14) + Glycerol 3-phosphate => CMP + H+ + Phosphatidylglycerophosphate (12-methyltridecanoyl, iso-C14) in the cytosol. isotetradecanoyl-CDPdiacylglycerolsn-glycerol-3-phosphate 3-phosphatidyltransferase, encoded by 552396.3.peg.1061 or 552396.3.peg.2390.
- Glycerol 3-phosphate + H+ + fa1coa,Iso-C14:0 CoA Isotetradecanoyl-CoA => 1-isotetradecanoyl-sn-glycerol 3-phosphate (12-methyl-tridecanoyl, iso-C14) + CoA in the cytosol. isotetradecanoyl-glycerol-3-phosphate O-acyltransferase, encoded by 552396.3.peg.1004.
- 1-isopentadecanoyl-sn-glycerol 3-phosphate (13-methyl-tetradecanoyl, iso-C15) + fa3coa,Iso-C15:0 CoA Isopentadecanoyl-CoA => CoA + H+ + 1,2-diisopentadecanoyl-sn-glycerol 3-phosphate (13-methyl-tetradecanoyl, iso-C15) in the cytosol. isopentadecanoyl-1-acylglycerol-3-phosphate O-acyltransferase, encoded by 552396.3.peg.2417.
- CTP + H+ + 1,2-diisopentadecanoyl-sn-glycerol 3-phosphate (13-methyl-tetradecanoyl, iso-C15) => CDP-1,2-diisopentadecanoylglycerol (13-methyl-tetradecanoyl, iso-C15) + Diphosphate in the cytosol. isopentadecanoyl-phosphatidate cytidylyltransferase, encoded by 552396.3.peg.814.
- CDP-1,2-diisopentadecanoylglycerol (13-methyl-tetradecanoyl, iso-C15) + Glycerol 3-phosphate => CMP + H+ + Phosphatidylglycerophosphate (13-methyltetradecanoyl, iso-C15) in the cytosol. isopentadecanoyl-CDPdiacylglycerolsn-glycerol-3-phosphate 3-phosphatidyltransferase, encoded by 552396.3.peg.1061 or 552396.3.peg.2390.
- Glycerol 3-phosphate + H+ + fa3coa,Iso-C15:0 CoA Isopentadecanoyl-CoA => 1-isopentadecanoyl-sn-glycerol 3-phosphate (13-methyl-tetradecanoyl, iso-C15) + CoA in the cytosol. isopentadecanoyl-glycerol-3-phosphate O-acyltransferase, encoded by 552396.3.peg.1004.
- 1-isoheptadecanoyl-sn-glycerol 3-phosphate (15-methyl-hexadecanoyl, iso-C17) + fa11coa, Iso-C17:0 CoA Isoheptadecanoyl-CoA => CoA + 1,2-diisoheptadecanoyl-sn-glycerol 3-phosphate (15-methyl-hexadecanoyl, iso-C17) in the cytosol. isoheptadecanoyl-1-acylglycerol-3-phosphate O-acyltransferase, encoded by 552396.3.peg.2417.
- CTP + H+ + 1,2-diisoheptadecanoyl-sn-glycerol 3-phosphate (15-methyl-hexadecanoyl, iso-C17) => CDP-1,2-diisoheptadecanoylglycerol (15-methyl-hexadecanoyl, iso-C17) + Diphosphate in the cytosol. isoheptadecanoyl-phosphatidate cytidylyltransferase, encoded by 552396.3.peg.814.
- CDP-1,2-diisoheptadecanoylglycerol (15-methyl-hexadecanoyl, iso-C17) + Glycerol 3-phosphate => CMP + H+ + Phosphatidylglycerophosphate (15-methyl-hexadecanoyl, iso-C17) in the cytosol. isoheptadecanoyl-CDPdiacylglycerolsn-glycerol-3-phosphate 3-phosphatidyltransferase, encoded by 552396.3.peg.1061 or 552396.3.peg.2390.
- Glycerol 3-phosphate + fa11coa, Iso-C17:0 CoA Isoheptadecanoyl-CoA => 1-isoheptadecanoyl-sn-glycerol 3-phosphate (15-methyl-hexadecanoyl, iso-C17) + CoA in the cytosol. isoheptadecanoyl-glycerol-3-phosphate O-acyltransferase, encoded by 552396.3.peg.1004.
- 1-isohexadecanoyl-sn-glycerol 3-phosphate (14-methyl-pentadecanoyl, iso-C16) + fa6coa,Iso-C16:0 CoA Isohexadecanoyl-CoA => CoA + H+ + 1,2-diisohexadecanoyl-sn-glycerol 3-phosphate (14-methyl-pentadecanoyl, iso-C16) in the cytosol. isohexadecanoyl-1-acylglycerol-3-phosphate O-acyltransferase, encoded by 552396.3.peg.2417.
- CTP + H+ + 1,2-diisohexadecanoyl-sn-glycerol 3-phosphate (14-methyl-pentadecanoyl, iso-C16) => CDP-1,2-diisohexadecanoylglycerol (14-methyl-pentadecanoyl, iso-C16) + Diphosphate in the cytosol. isohexadecanoyl-phosphatidate cytidylyltransferase, encoded by 552396.3.peg.814.
- CDP-1,2-diisohexadecanoylglycerol (14-methyl-pentadecanoyl, iso-C16) + Glycerol 3-phosphate => CMP + H+ + Phosphatidylglycerophosphate (14-methylpentadecanoyl, iso-C16) in the cytosol. isohexadecanoyl-CDPdiacylglycerolsn-glycerol-3-phosphate 3-phosphatidyltransferase, encoded by 552396.3.peg.1061 or 552396.3.peg.2390.
- Glycerol 3-phosphate + H+ + fa6coa,Iso-C16:0 CoA Isohexadecanoyl-CoA => 1-isohexadecanoyl-sn-glycerol 3-phosphate (14-methyl-pentadecanoyl, iso-C16) + CoA in the cytosol. isohexadecanoyl-glycerol-3-phosphate O-acyltransferase, encoded by 552396.3.peg.1004.
- 1-anteisopentadecanoyl-sn-glycerol 3-phosphate (12-methyl-tetradecanoyl, anteiso-C15) + fa4coa,Anteiso-C15:0 CoA Anteisopentadecanoyl-CoA => CoA + H+ + 1,2-dianteisopentadecanoyl-sn-glycerol 3-phosphate (12-methyl-tetradecanoyl, anteiso-C15) in the cytosol. anteisopentadecanoyl-1-acylglycerol-3-phosphate O-acyltransferase, encoded by 552396.3.peg.2417.
- CTP + H+ + 1,2-dianteisopentadecanoyl-sn-glycerol 3-phosphate (12-methyl-tetradecanoyl, anteiso-C15) => CDP-1,2-dianteisopentadecanoylglycerol (12-methyl-tetradecanoyl, anteiso-C15) + Diphosphate in the cytosol. anteisopentadecanoyl-phosphatidate cytidylyltransferase, encoded by 552396.3.peg.814.
- CDP-1,2-dianteisopentadecanoylglycerol (12-methyl-tetradecanoyl, anteiso-C15) + Glycerol 3-phosphate => CMP + H+ + Phosphatidylglycerophosphate (12-methyl-tetradecanoyl, anteiso-C15) in the cytosol. anteisopentadecanoyl-CDPdiacylglycerolsn-glycerol-3-phosphate 3-phosphatidyltransferase, encoded by 552396.3.peg.1061 or 552396.3.peg.2390.
- fa4coa,Anteiso-C15:0 CoA Anteisopentadecanoyl-CoA + Glycerol 3-phosphate + H+ => 1-anteisopentadecanoyl-sn-glycerol 3-phosphate (12-methyl-tetradecanoyl, anteiso-C15) + CoA in the cytosol. anteisopentadecanoyl-glycerol-3-phosphate O-acyltransferase, encoded by 552396.3.peg.1004.
- 1-anteisoheptadecanoyl-sn-glycerol 3-phosphate (14-methyl-hexadecanoyl, anteiso-C17) + fa12coa,Anteiso-C17:0 CoA Anteisoheptadecanoyl-CoA => CoA + 1,2-dianteisoheptadecanoyl-sn-glycerol 3-phosphate (14-methyl-hexadecanoyl, anteiso-C17) in the cytosol. anteisoheptadecanoyl-1-acylglycerol-3-phosphate O-acyltransferase, encoded by 552396.3.peg.2417.
- CTP + H+ + 1,2-dianteisoheptadecanoyl-sn-glycerol 3-phosphate (14-methyl-hexadecanoyl, anteiso-C17) => CDP-1,2-dianteisoheptadecanoylglycerol (14-methyl-hexadecanoyl, anteiso-C17) + Diphosphate in the cytosol. anteisoheptadecanoyl-phosphatidate cytidylyltransferase, encoded by 552396.3.peg.814.
- CDP-1,2-dianteisoheptadecanoylglycerol (14-methyl-hexadecanoyl, anteiso-C17) + Glycerol 3-phosphate => CMP + H+ + Phosphatidylglycerophosphate (14-methyl-hexadecanoyl, anteiso-C17) in the cytosol. anteisoheptadecanoyl-CDPdiacylglycerolsn-glycerol-3-phosphate 3-phosphatidyltransferase, encoded by 552396.3.peg.1061 or 552396.3.peg.2390.
- fa12coa,Anteiso-C17:0 CoA Anteisoheptadecanoyl-CoA + Glycerol 3-phosphate => 1-anteisoheptadecanoyl-sn-glycerol 3-phosphate (14-methyl-hexadecanoyl, anteiso-C17) + CoA in the cytosol. anteisoheptadecanoyl-glycerol-3-phosphate O-acyltransferase, encoded by 552396.3.peg.1004.
- 2 Phosphatidylglycerol (ditetradecanoyl, n-C14:0) <=> cardiolipin (tetratetradecanoyl, n-C14:0) + Glycerol in the cytosol. myristoyl-cardiolipin synthase, encoded by 552396.3.peg.2083 or 552396.3.peg.463.
- 2 Phosphatidylglycerol (dihexadecanoyl, n-C16:0) <=> cardiolipin (tetrahexadecanoyl, n-C16:0) + Glycerol in the cytosol. palmitoyl-cardiolipin synthase, encoded by 552396.3.peg.2083 or 552396.3.peg.463.
- 2 Phosphatidylglycerol (dioctadecanoyl, n-C18:0) <=> cardiolipin (tetraoctadecanoyl, n-C18:0) + Glycerol in the cytosol. stearoyl-cardiolipin synthase, encoded by 552396.3.peg.2083 or 552396.3.peg.463.
- 2 Phosphatidylglycerol (12-methyl-tetradecanoyl, anteiso-C15) <=> cardiolipin (12-methyl-tetradecanoyl, anteiso-C15) + Glycerol in the cytosol. anteisopentadecanoyl-cardiolipin synthase, encoded by 552396.3.peg.2083 or 552396.3.peg.463.
- 2 Phosphatidylglycerol (14-methyl-hexadecanoyl, anteiso-C17) <=> cardiolipin (14-methyl-hexadecanoyl, anteiso-C17) + Glycerol in the cytosol. anteisoheptadecanoyl-cardiolipin synthase, encoded by 552396.3.peg.2083 or 552396.3.peg.463.
- 2 Phosphatidylglycerol (12-methyltridecanoyl, iso-C14) <=> cardiolipin (12-methyl-tridecanoyl, iso-C14) + Glycerol in the cytosol. isotetradecanoyl-cardiolipin synthase, encoded by 552396.3.peg.2083 or 552396.3.peg.463.
- 2 Phosphatidylglycerol (13-methyltetradecanoyl, iso-C15) <=> cardiolipin (13-methyl-tetradecanoyl, iso-C15) + Glycerol in the cytosol. isopentadecanoyl-cardiolipin synthase, encoded by 552396.3.peg.2083 or 552396.3.peg.463.
- 2 Phosphatidylglycerol (14-methylpentadecanoyl, iso-C16) <=> cardiolipin (14-methyl-pentadecanoyl, iso-C16) + Glycerol in the cytosol. isohexadecanoyl-cardiolipin synthase, encoded by 552396.3.peg.2083 or 552396.3.peg.463.
- 2 Phosphatidylglycerol (15-methyl-hexadecanoyl, iso-C17) <=> cardiolipin (15-methyl-hexadecanoyl, iso-C17) + Glycerol in the cytosol. isoheptadecanoyl-cardiolipin synthase, encoded by 552396.3.peg.2083 or 552396.3.peg.463.
- Glycerol + NAD+ => glycerone + H+ + NADH in the cytosol. Glycerol dehydrogenase (EC 1.1.1.6), encoded by 552396.3.peg.1042.
- ATP + glycerone => ADP + Dihydroxyacetone phosphate + H+ in the cytosol. dihydroxyacetone kinase (EC 2.7.1.29), encoded by 552396.3.peg.1926 and 552396.3.peg.1927.
- Glycerol 3-phosphate + NAD+ <=> Dihydroxyacetone phosphate + H+ + NADH in the cytosol. Glycerol-3-Phosphate Dehydrogenase (NAD) (EC 1.1.1.8, 1.1.1.94), encoded by 552396.3.peg.925.
- Glycerol 3-phosphate + NADP+ <=> Dihydroxyacetone phosphate + H+ + NADPH in the cytosol. glycerol-3-phosphate dehydrogenase (NADP) (EC 1.1.1.94), encoded by 552396.3.peg.925.
- ATP + Glycerol => ADP + Glycerol 3-phosphate + H+ in the cytosol. Glycerol Kinase (EC 2.7.1.30), encoded by 552396.3.peg.1769.
- Dodecanoyl-ACP (n-C12:0ACP) + Glycerol 3-phosphate => 1-acyl-sn-glycerol 3-phosphate(2-) + acyl carrier protein in the cytosol. glycerol-3-phosphate acyltransferase (C12:0) (EC 2.3.1.15), encoded by 552396.3.peg.1004.
- 1-acyl-sn-glycerol 3-phosphate(2-) + Dodecanoyl-ACP (n-C12:0ACP) => acyl carrier protein + 1,2-didodecanoyl-sn-glycerol 3-phosphate in the cytosol. 1-tetradecanoyl-sn-glycerol 3-phosphate O-acyltransferase (n-C12:0) (EC 2.3.1.51), encoded by 552396.3.peg.2417.
- CTP + H+ + 1,2-didodecanoyl-sn-glycerol 3-phosphate => CDP-1,2-didodecanoylglycerol + Diphosphate in the cytosol. CDP-diacylglycerol synthetase (n-C12:0) (EC 2.7.7.41), encoded by 552396.3.peg.814.
- CDP-1,2-didodecanoylglycerol + Glycerol 3-phosphate => CMP + H+ + Phosphatidylglycerophosphate (didodecanoyl, n-C12:0) in the cytosol. Phosphatidylglycerol synthase (n-C12:0) (EC 2.7.8.5), encoded by 552396.3.peg.1061 or 552396.3.peg.2390.
- 1-acyl-sn-glycerol 3-phosphate(2-) + H2O => laurate + Glycerol 3-phosphate + H+ in the cytosol. Lysophospholipase L1 (2-acylglycerophosphotidate, n-C12:0), encoded by 552396.3.peg.1030.
- Glycerol 3-phosphate + Myristoyl-ACP (n-C14:0ACP) => 1-tetradecanoyl-sn-glycerol 3-phosphate + acyl carrier protein in the cytosol. glycerol-3-phosphate acyltransferase (C14:0) (EC 2.3.1.15), encoded by 552396.3.peg.1004.
- 1-tetradecanoyl-sn-glycerol 3-phosphate + Myristoyl-ACP (n-C14:0ACP) => acyl carrier protein + 1,2-ditetradecanoyl-sn-glycerol 3-phosphate in the cytosol. 1-tetradecanoyl-sn-glycerol 3-phosphate O-acyltransferase (n-C14:0) (EC 2.3.1.51), encoded by 552396.3.peg.2417.
- 1-tetradecanoyl-sn-glycerol 3-phosphate + H2O => Glycerol 3-phosphate + H+ + tetradecanoate (n-C14:0) in the cytosol. Lysophospholipase L1 (2-acylglycerophosphotidate, n-C14:0), encoded by 552396.3.peg.1030.
- Glycerol 3-phosphate + cis-tetradec-7-enoyl-[acyl-carrier protein] (n-C14:1) => 1-tetradec-7-enoyl-sn-glycerol 3-phosphate + acyl carrier protein in the cytosol. glycerol-3-phosphate acyltransferase (C14:1) (EC 2.3.1.15), encoded by 552396.3.peg.1004.
- 1-tetradec-7-enoyl-sn-glycerol 3-phosphate + cis-tetradec-7-enoyl-[acyl-carrier protein] (n-C14:1) => acyl carrier protein + 1,2-ditetradec-7-enoyl-sn-glycerol 3-phosphate in the cytosol. 1-tetradec-7-enoyl-sn-glycerol 3-phosphate O-acyltransferase (n-C14:1) (EC 2.3.1.51), encoded by 552396.3.peg.2417.
- CTP + H+ + 1,2-ditetradec-7-enoyl-sn-glycerol 3-phosphate => CDP-1,2-ditetradec-7-enoylglycerol + Diphosphate in the cytosol. CDP-diacylglycerol synthetase (n-C14:1) (EC 2.7.7.41), encoded by 552396.3.peg.814.
- CDP-1,2-ditetradec-7-enoylglycerol + Glycerol 3-phosphate => CMP + H+ + Phosphatidylglycerophosphate (ditetradec-7-enoyl, n-C14:1) in the cytosol. Phosphatidylglycerol synthase (n-C14:1), encoded by 552396.3.peg.1061 or 552396.3.peg.2390.
- 1-tetradec-7-enoyl-sn-glycerol 3-phosphate + H2O => Glycerol 3-phosphate + H+ + tetradecenoate (n-C14:1) in the cytosol. Lysophospholipase L1 (2-acylglycerophosphotidate, n-C14:1), encoded by 552396.3.peg.1030.
- Glycerol 3-phosphate + Palmitoyl-ACP (n-C16:0ACP) => 1-hexadecanoyl-sn-glycerol 3-phosphate + acyl carrier protein in the cytosol. glycerol-3-phosphate acyltransferase (C16:0) (EC 2.3.1.15), encoded by 552396.3.peg.1004.
- 1-hexadecanoyl-sn-glycerol 3-phosphate + Palmitoyl-ACP (n-C16:0ACP) => acyl carrier protein + 1,2-dihexadecanoyl-sn-glycerol 3-phosphate in the cytosol. 1-hexadecanoyl-sn-glycerol 3-phosphate O-acyltransferase (n-C16:0) (EC 2.3.1.51), encoded by 552396.3.peg.2417.
- 1-hexadecanoyl-sn-glycerol 3-phosphate + H2O => Glycerol 3-phosphate + H+ + Hexadecanoate (n-C16:0) in the cytosol. Lysophospholipase L1 (2-acylglycerophosphotidate, n-C16:0), encoded by 552396.3.peg.1030.
- Glycerol 3-phosphate + cis-hexadec-9-enoyl-[acyl-carrier protein] (n-C16:1) => 1-hexadec-9-enoyl-sn-glycerol 3-phosphate + acyl carrier protein in the cytosol. glycerol-3-phosphate acyltransferase (C16:1) (EC 2.3.1.15), encoded by 552396.3.peg.1004.
- 1-hexadec-9-enoyl-sn-glycerol 3-phosphate + cis-hexadec-9-enoyl-[acyl-carrier protein] (n-C16:1) => acyl carrier protein + 1,2-dihexadec-9-enoyl-sn-glycerol 3-phosphate in the cytosol. 1-hexadec-7-enoyl-sn-glycerol 3-phosphate O-acyltransferase (n-C16:1) (EC 2.3.1.51), encoded by 552396.3.peg.2417.
- CTP + H+ + 1,2-dihexadec-9-enoyl-sn-glycerol 3-phosphate => CDP-1,2-dihexadec-9-enoylglycerol + Diphosphate in the cytosol. CDP-diacylglycerol synthetase (n-C16:1) (EC 2.7.7.41), encoded by 552396.3.peg.814.
- CDP-1,2-dihexadec-9-enoylglycerol + Glycerol 3-phosphate => CMP + H+ + Phosphatidylglycerophosphate (dihexadec-9-enoyl, n-C16:1) in the cytosol. Phosphatidylglycerol synthase (n-C16:1) (EC 2.7.8.5), encoded by 552396.3.peg.1061 or 552396.3.peg.2390.
- 1-hexadec-9-enoyl-sn-glycerol 3-phosphate + H2O => Glycerol 3-phosphate + H+ + Hexadecenoate (n-C16:1) in the cytosol. Lysophospholipase L1 (2-acylglycerophosphotidate, n-C16:1), encoded by 552396.3.peg.1030.
- Glycerol 3-phosphate + Octadecanoyl-ACP (n-C18:0ACP) => 1-octadecanoyl-sn-glycerol 3-phosphate + acyl carrier protein in the cytosol. glycerol-3-phosphate acyltransferase (C18:0) (EC 2.3.1.15), encoded by 552396.3.peg.1004.
- 1-octadecanoyl-sn-glycerol 3-phosphate + Octadecanoyl-ACP (n-C18:0ACP) => acyl carrier protein + 1,2-dioctadecanoyl-sn-glycerol 3-phosphate in the cytosol. 1-octadecanoyl-sn-glycerol 3-phosphate O-acyltransferase (n-C18:0) (EC 2.3.1.51), encoded by 552396.3.peg.2417.
- 1-octadecanoyl-sn-glycerol 3-phosphate + H2O => Glycerol 3-phosphate + H+ + octadecanoate (n-C18:0) in the cytosol. Lysophospholipase L1 (2-acylglycerophosphotidate, n-C18:0), encoded by 552396.3.peg.1030.
- Glycerol 3-phosphate + cis-octadec-11-enoyl-[acyl-carrier protein] (n-C18:1) => 1-octadec-11-enoyl-sn-glycerol 3-phosphate + acyl carrier protein in the cytosol. glycerol-3-phosphate acyltransferase (C18:1) (EC 2.3.1.15), encoded by 552396.3.peg.1004.
- 1-octadec-11-enoyl-sn-glycerol 3-phosphate + cis-octadec-11-enoyl-[acyl-carrier protein] (n-C18:1) => acyl carrier protein + 1,2-dioctadec-11-enoyl-sn-glycerol 3-phosphate in the cytosol. 1-octadec-7-enoyl-sn-glycerol 3-phosphate O-acyltransferase (n-C18:1) (EC 2.3.1.51), encoded by 552396.3.peg.2417.
- CTP + H+ + 1,2-dioctadec-11-enoyl-sn-glycerol 3-phosphate => CDP-1,2-dioctadec-11-enoylglycerol + Diphosphate in the cytosol. CDP-diacylglycerol synthetase (n-C18:1) (EC 2.7.7.41), encoded by 552396.3.peg.814.
- CDP-1,2-dioctadec-11-enoylglycerol + Glycerol 3-phosphate => CMP + H+ + Phosphatidylglycerophosphate (dioctadec-11-enoyl, n-C18:1) in the cytosol. Phosphatidylglycerol synthase (n-C18:1) (EC 2.7.8.5), encoded by 552396.3.peg.1061 or 552396.3.peg.2390.
- 1-octadec-11-enoyl-sn-glycerol 3-phosphate + H2O => Glycerol 3-phosphate + H+ + octadecenoate (n-C18:1) in the cytosol. Lysophospholipase L1 (2-acylglycerophosphotidate, n-C18:1), encoded by 552396.3.peg.1030.
- 1,2-Diacyl-sn-glycerol (didodecanoyl, n-C12:0) + ATP => ADP + H+ + 1,2-didodecanoyl-sn-glycerol 3-phosphate in the cytosol. diacylglycerol kinase (n-C12:0), encoded by 552396.3.peg.959.
- 1,2-Diacyl-sn-glycerol (ditetradecanoyl, n-C14:0) + ATP => ADP + H+ + 1,2-ditetradecanoyl-sn-glycerol 3-phosphate in the cytosol. diacylglycerol kinase (n-C14:0), encoded by 552396.3.peg.959.
- 1,2-Diacyl-sn-glycerol (ditetradec-7-enoyl, n-C14:1) + ATP => ADP + H+ + 1,2-ditetradec-7-enoyl-sn-glycerol 3-phosphate in the cytosol. diacylglycerol kinase (n-C14:1), encoded by 552396.3.peg.959.
- 1,2-Diacyl-sn-glycerol (dihexadecanoyl, n-C16:0) + ATP => ADP + H+ + 1,2-dihexadecanoyl-sn-glycerol 3-phosphate in the cytosol. diacylglycerol kinase (n-C16:0) (EC 2.7.1.107), encoded by 552396.3.peg.959.
- 1,2-Diacyl-sn-glycerol (dihexadec-9-enoyl, n-C16:1) + ATP => ADP + H+ + 1,2-dihexadec-9-enoyl-sn-glycerol 3-phosphate in the cytosol. diacylglycerol kinase (n-C16:1), encoded by 552396.3.peg.959.
- 1,2-Diacyl-sn-glycerol (dioctadecanoyl, n-C18:0) + ATP => ADP + H+ + 1,2-dioctadecanoyl-sn-glycerol 3-phosphate in the cytosol. diacylglycerol kinase (n-C18:0), encoded by 552396.3.peg.959.
- 1,2-Diacyl-sn-glycerol (dioctadec-11-enoyl, n-C18:1) + ATP => ADP + H+ + 1,2-dioctadec-11-enoyl-sn-glycerol 3-phosphate in the cytosol. diacylglycerol kinase (n-C18:1), encoded by 552396.3.peg.959.
- 1,2-Dianteisoheptadecanoyl-sn-glycerol + ATP => ADP + H+ + 1,2-dianteisoheptadecanoyl-sn-glycerol 3-phosphate (14-methyl-hexadecanoyl, anteiso-C17) in the cytosol. anteisoheptadecanoyl-Diacylglycerol kinase, encoded by 552396.3.peg.959.
- 1,2-Dianteisopentadecanoyl-sn-glycerol + ATP => ADP + H+ + 1,2-dianteisopentadecanoyl-sn-glycerol 3-phosphate (12-methyl-tetradecanoyl, anteiso-C15) in the cytosol. anteisopentadecanoyl-Diacylglycerol kinase, encoded by 552396.3.peg.959.
- 1,2-Diisoheptadecanoyl-sn-glycerol + ATP => ADP + H+ + 1,2-diisoheptadecanoyl-sn-glycerol 3-phosphate (15-methyl-hexadecanoyl, iso-C17) in the cytosol. isoheptadecanoyl-Diacylglycerol kinase, encoded by 552396.3.peg.959.
- 1,2-Diisohexadecanoyl-sn-glycerol + ATP => ADP + H+ + 1,2-diisohexadecanoyl-sn-glycerol 3-phosphate (14-methyl-pentadecanoyl, iso-C16) in the cytosol. isohexadecanoyl-Diacylglycerol kinase, encoded by 552396.3.peg.959.
- 1,2-Diisopentadecanoyl-sn-glycerol + ATP => ADP + H+ + 1,2-diisopentadecanoyl-sn-glycerol 3-phosphate (13-methyl-tetradecanoyl, iso-C15) in the cytosol. isopentadecanoyl-Diacylglycerol kinase, encoded by 552396.3.peg.959.
- 1,2-Diisotetradecanoyl-sn-glycerol + ATP => ADP + H+ + 1,2-diisotetradecanoyl-sn-glycerol 3-phosphate (12-methyl-tridecanoyl, iso-C14) in the cytosol. isotetradecanoyl-Diacylglycerol kinase, encoded by 552396.3.peg.959.
- 1-Acyl-sn-glycero-3-phosphoethanolamine (n-C12:0) + H2O => laurate + sn-Glycero-3-phosphoethanolamine + H+ in the cytosol. Lysophospholipase L1 (2-acylglycerophosphoethanolamine, n-C12:0), encoded by 552396.3.peg.1030.
- 1-Acyl-sn-glycero-3-phosphoethanolamine (n-C14:0) + H2O => sn-Glycero-3-phosphoethanolamine + H+ + tetradecanoate (n-C14:0) in the cytosol. Lysophospholipase L1 (2-acylglycerophosphoethanolamine, n-C14:0), encoded by 552396.3.peg.1030.
- 1-Acyl-sn-glycero-3-phosphoethanolamine (n-C14:1) + H2O => sn-Glycero-3-phosphoethanolamine + H+ + tetradecenoate (n-C14:1) in the cytosol. Lysophospholipase L1 (2-acylglycerophosphoethanolamine, n-C14:1), encoded by 552396.3.peg.1030.
- 1-Acyl-sn-glycero-3-phosphoethanolamine (n-C16:0) + H2O => sn-Glycero-3-phosphoethanolamine + H+ + Hexadecanoate (n-C16:0) in the cytosol. Lysophospholipase L1 (2-acylglycerophosphoethanolamine, n-C16:0), encoded by 552396.3.peg.1030.
- 1-Acyl-sn-glycero-3-phosphoethanolamine (n-C16:1) + H2O => sn-Glycero-3-phosphoethanolamine + H+ + Hexadecenoate (n-C16:1) in the cytosol. Lysophospholipase L1 (2-acylglycerophosphoethanolamine, n-C16:1), encoded by 552396.3.peg.1030.
- 1-Acyl-sn-glycero-3-phosphoethanolamine (n-C18:0) + H2O => sn-Glycero-3-phosphoethanolamine + H+ + octadecanoate (n-C18:0) in the cytosol. Lysophospholipase L1 (2-acylglycerophosphoethanolamine, n-C18:0), encoded by 552396.3.peg.1030.
- 1-Acyl-sn-glycero-3-phosphoethanolamine (n-C18:1) + H2O => sn-Glycero-3-phosphoethanolamine + H+ + octadecenoate (n-C18:1) in the cytosol. Lysophospholipase L1 (2-acylglycerophosphoethanolamine, n-C18:1), encoded by 552396.3.peg.1030.
- 1-Acyl-sn-glycero-3-phosphoglycerol (n-C12:0) + H2O => laurate + Glycerophosphoglycerol + H+ in the cytosol. Lysophospholipase L1 (2-acylglycerophosphoglycerol, n-C12:0), encoded by 552396.3.peg.1030.
- 1-Acyl-sn-glycero-3-phosphoglycerol (n-C14:0) + H2O => Glycerophosphoglycerol + H+ + tetradecanoate (n-C14:0) in the cytosol. Lysophospholipase L1 (2-acylglycerophosphoglycerol, n-C14:0), encoded by 552396.3.peg.1030.
- 1-Acyl-sn-glycero-3-phosphoglycerol (n-C14:1) + H2O => Glycerophosphoglycerol + H+ + tetradecenoate (n-C14:1) in the cytosol. Lysophospholipase L1 (2-acylglycerophosphoglycerol, n-C14:1), encoded by 552396.3.peg.1030.
- 1-Acyl-sn-glycero-3-phosphoglycerol (n-C16:0) + H2O => Glycerophosphoglycerol + H+ + Hexadecanoate (n-C16:0) in the cytosol. Lysophospholipase L1 (2-acylglycerophosphoglycerol, n-C16:0), encoded by 552396.3.peg.1030.
- 1-Acyl-sn-glycero-3-phosphoglycerol (n-C16:1) + H2O => Glycerophosphoglycerol + H+ + Hexadecenoate (n-C16:1) in the cytosol. Lysophospholipase L1 (2-acylglycerophosphoglycerol, n-C16:1), encoded by 552396.3.peg.1030.
- 1-Acyl-sn-glycero-3-phosphoglycerol (n-C18:0) + H2O => Glycerophosphoglycerol + H+ + octadecanoate (n-C18:0) in the cytosol. Lysophospholipase L1 (2-acylglycerophosphoglycerol, n-C18:0), encoded by 552396.3.peg.1030.
- 1-Acyl-sn-glycero-3-phosphoglycerol (n-C18:1) + H2O => Glycerophosphoglycerol + H+ + octadecenoate (n-C18:1) in the cytosol. Lysophospholipase L1 (2-acylglycerophosphoglycerol, n-C18:1), encoded by 552396.3.peg.1030.
- 2-dodecanoyl-sn-glycerol 3-phosphate + H2O => laurate + Glycerol 3-phosphate + 2 H+ in the cytosol. Lysophospholipase L2 (2-acylglycerophosphotidate, n-C12:0) (EC 3.1.1.5), encoded by 552396.3.peg.1030.
- 2-tetradecanoyl-sn-glycerol 3-phosphate + H2O => Glycerol 3-phosphate + 2 H+ + tetradecanoate (n-C14:0) in the cytosol. Lysophospholipase L2 (2-acylglycerophosphotidate, n-C14:0) (EC 3.1.1.5), encoded by 552396.3.peg.1030.
- 2-tetradec-7-enoyl-sn-glycerol 3-phosphate + H2O => Glycerol 3-phosphate + 2 H+ + tetradecenoate (n-C14:1) in the cytosol. Lysophospholipase L2 (2-acylglycerophosphotidate, n-C14:1) (EC 3.1.1.5), encoded by 552396.3.peg.1030.
- 2-hexadecanoyl-sn-glycerol 3-phosphate + H2O => Glycerol 3-phosphate + 2 H+ + Hexadecanoate (n-C16:0) in the cytosol. Lysophospholipase L2 (2-acylglycerophosphotidate, n-C16:0) (EC 3.1.1.5), encoded by 552396.3.peg.1030.
- 2-hexadec-9-enoyl-sn-glycerol 3-phosphate + H2O => Glycerol 3-phosphate + 2 H+ + Hexadecenoate (n-C16:1) in the cytosol. Lysophospholipase L2 (2-acylglycerophosphotidate, n-C16:1), encoded by 552396.3.peg.1030.
- 2-octadecanoyl-sn-glycerol 3-phosphate + H2O => Glycerol 3-phosphate + 2 H+ + octadecanoate (n-C18:0) in the cytosol. Lysophospholipase L2 (2-acylglycerophosphotidate, n-C18:0) (EC 3.1.1.5), encoded by 552396.3.peg.1030.
- 2-octadec-11-enoyl-sn-glycerol 3-phosphate + H2O => Glycerol 3-phosphate + 2 H+ + octadecenoate (n-C18:1) in the cytosol. Lysophospholipase L2 (2-acylglycerophosphotidate, n-C18:1), encoded by 552396.3.peg.1030.
- 2-Acyl-sn-glycero-3-phosphoethanolamine (n-C12:0) + H2O => laurate + sn-Glycero-3-phosphoethanolamine + H+ in the cytosol. Lysophospholipase L2 (2-acylglycerophosphoethanolamine, n-C12:0), encoded by 552396.3.peg.1030.
- 2-Acyl-sn-glycero-3-phosphoethanolamine (n-C14:0) + H2O => sn-Glycero-3-phosphoethanolamine + H+ + tetradecanoate (n-C14:0) in the cytosol. Lysophospholipase L2 (2-acylglycerophosphoethanolamine, n-C14:0), encoded by 552396.3.peg.1030.
- 2-Acyl-sn-glycero-3-phosphoethanolamine (n-C14:1) + H2O => sn-Glycero-3-phosphoethanolamine + H+ + tetradecenoate (n-C14:1) in the cytosol. Lysophospholipase L2 (2-acylglycerophosphoethanolamine, n-C14:1), encoded by 552396.3.peg.1030.
- 2-Acyl-sn-glycero-3-phosphoethanolamine (n-C16:0) + H2O => sn-Glycero-3-phosphoethanolamine + H+ + Hexadecanoate (n-C16:0) in the cytosol. Lysophospholipase L2 (2-acylglycerophosphoethanolamine, n-C16:0) (EC 3.1.1.5), encoded by 552396.3.peg.1030.
- 2-Acyl-sn-glycero-3-phosphoethanolamine (n-C16:1) + H2O => sn-Glycero-3-phosphoethanolamine + H+ + Hexadecenoate (n-C16:1) in the cytosol. Lysophospholipase L2 (2-acylglycerophosphoethanolamine, n-C16:1), encoded by 552396.3.peg.1030.
- 2-Acyl-sn-glycero-3-phosphoethanolamine (n-C18:0) + H2O => sn-Glycero-3-phosphoethanolamine + H+ + octadecanoate (n-C18:0) in the cytosol. Lysophospholipase L2 (2-acylglycerophosphoethanolamine, n-C18:0) (EC 3.1.1.5), encoded by 552396.3.peg.1030.
- 2-Acyl-sn-glycero-3-phosphoethanolamine (n-C18:1) + H2O => sn-Glycero-3-phosphoethanolamine + H+ + octadecenoate (n-C18:1) in the cytosol. Lysophospholipase L2 (2-acylglycerophosphoethanolamine, n-C18:1), encoded by 552396.3.peg.1030.
- 2-Acyl-sn-glycero-3-phosphoglycerol (n-C12:0) + H2O => laurate + Glycerophosphoglycerol + H+ in the cytosol. Lysophospholipase L2 (2-acylglycerophosphoglycerol, n-C12:0), encoded by 552396.3.peg.1030.
- 2-Acyl-sn-glycero-3-phosphoglycerol (n-C14:0) + H2O => Glycerophosphoglycerol + H+ + tetradecanoate (n-C14:0) in the cytosol. Lysophospholipase L2 (2-acylglycerophosphoglycerol, n-C14:0), encoded by 552396.3.peg.1030.
- 2-Acyl-sn-glycero-3-phosphoglycerol (n-C14:1) + H2O => Glycerophosphoglycerol + H+ + tetradecenoate (n-C14:1) in the cytosol. Lysophospholipase L2 (2-acylglycerophosphoglycerol, n-C14:1), encoded by 552396.3.peg.1030.
- 2-Acyl-sn-glycero-3-phosphoglycerol (n-C16:0) + H2O => Glycerophosphoglycerol + H+ + Hexadecanoate (n-C16:0) in the cytosol. Lysophospholipase L2 (2-acylglycerophosphoglycerol, n-C16:0), encoded by 552396.3.peg.1030.
- 2-Acyl-sn-glycero-3-phosphoglycerol (n-C16:1) + H2O => Glycerophosphoglycerol + H+ + Hexadecenoate (n-C16:1) in the cytosol. Lysophospholipase L2 (2-acylglycerophosphoglycerol, n-C16:1), encoded by 552396.3.peg.1030.
- 2-Acyl-sn-glycero-3-phosphoglycerol (n-C18:0) + H2O => Glycerophosphoglycerol + H+ + octadecanoate (n-C18:0) in the cytosol. Lysophospholipase L2 (2-acylglycerophosphoglycerol, n-C18:0), encoded by 552396.3.peg.1030.
- 2-Acyl-sn-glycero-3-phosphoglycerol (n-C18:1) + H2O => Glycerophosphoglycerol + H+ + octadecenoate (n-C18:1) in the cytosol. Lysophospholipase L2 (2-acylglycerophosphoglycerol, n-C18:1), encoded by 552396.3.peg.1030.

Genes: 552396.3.peg.2423, 552396.3.peg.2417, 552396.3.peg.2083, 552396.3.peg.463, 552396.3.peg.959, 552396.3.peg.814, 552396.3.peg.1926, 552396.3.peg.1927, 552396.3.peg.1004, 552396.3.peg.925, 552396.3.peg.1042, 552396.3.peg.1769, 552396.3.peg.1030, 552396.3.peg.1061, 552396.3.peg.2390

Subsystem: Glycerophospholipid metabolism